Organism: Saccharomyces cerevisiae
Category: Metabolite Pathway / Metabolic

Description:
The biosynthesis of cardiolipin (CL) begins in the endoplasmic reticulum. Glycerone phosphate interacts with an NADPH resulting in the release of NADP and glycerol 3-phosphate. Glycerol 3-phosphate reacts with glycerol-3-phosphate O-acyltransferase resulting in the release of 1-acyl-sn-glycerol 3-phosphate (lysophosphatidic acid or LysoPA). The resulting compound reacts with an acyl-CoA via lysophosphatidate acyltransferase, resulting in the release of a phosphatidic acid (PA or 1,2-diacyl-sn-glycerol 3-phosphate). Phosphatidic acid is transported to the mitochondrial outer membrane. Once in, it gets transported into the mitochondrial inner membrane. The phosphatidic acid reacts with cytidine triphosphate through a phosphatidate cytidyltransferase resulting in the release of a CDP-diacylglycerol (CDP-DG). The resulting compound reacts with a glycerol 3-phosphate through a CDP-diacylglycerol-glycerol-3-phosphate 3-phosphatidyltransferase resulting in the release of cytidine monophosphate and phosphatidylglycerophosphate (PGP). PGP reacts with phosphatidylglycerophosphatase GEP4 resulting in the release of phosphatidylglycerol (PG). PG reacts with a CDP-DG through a cardiolipin synthase resulting in the release of CL and cytidine monophosphate. Cardiolipin remodelling begins with the removal of an acyl chain to form 1-monolysocardiolipin (1-MLCL) via the lipase Cld1p. This is followed by the enzyme Taz1p transferring an acyl chain from a phospholipid (e.g. phosphatidylcholine) to reform cardiolipin.

Reactions and transport:
1. Hydrogen Ion + Glycerone phosphate + NADPH => NADP + Glycerol 3-phosphate
2. (2E)-Hexadecenoyl-CoA + Glycerol 3-phosphate => Coenzyme A + 1-palmitoylglycerol 3-phosphate; enzyme: Glycerol-3-phosphate O-acyltransferase (GPT2, SCT1)
3. Palmityl-CoA + 1-palmitoylglycerol 3-phosphate => Coenzyme A + PA(10:0/14:1(11Z)); enzyme: oleoyl-CoA: lysophosphatidate acyltransferase (LOA1, ALE1, TGL4, SLC1, TGL5)
4. Transport: PA(10:0/14:1(11Z)) [Endoplasmic Reticulum] => PA(10:0/14:1(11Z)) [Mitochondrial Outer Membrane]; transporter: ERMES COMPLEX (MMM1, MDM12, MDM10, MDM34)
5. Transport: PA(10:0/14:1(11Z)) [Mitochondrial Outer Membrane] => PA(10:0/14:1(11Z)) [Inner Membrane]; transporter: Ups1/Mdm35p heterodimer (UPS1, MDM35)
6. Cytidine triphosphate + Hydrogen Ion + PA(10:0/14:1(11Z)) => CDP-DG(10:0/14:1(11Z)) + Pyrophosphate; enzyme: Phosphatidate cytidylyltransferase (CDS1, TAM41); EC 2.7.7.41
7. CDP-DG(10:0/14:1(11Z)) + Glycerol 3-phosphate => Cytidine monophosphate + PGP(16:0/16:0) + Hydrogen Ion; enzyme: CDP-diacylglycerol--glycerol-3-phosphate 3-phosphatidyltransferase (PGS1); EC 2.7.8.5
8. Water + PGP(16:0/16:0) => PG(16:0/16:0) + Phosphate; enzyme: Phosphatidylglycerophosphatase GEP4, mitochondrial (GEP4); EC 3.1.3.27
9. PG(16:0/16:0) + CDP-DG(14:1(9Z)/24:0) => Cytidine monophosphate + CL(10:0/14:1(11Z)/14:1(9Z)/24:0) + Hydrogen Ion; enzyme: Cardiolipin synthase (CMP-forming) (CRD1); EC 2.7.8.41
10. CL(10:0/14:1(11Z)/14:1(9Z)/24:0) => CL(10:0/14:1(11Z)/14:1(9Z)/24:0) (the change is not specified)
11. CL(10:0/14:1(11Z)/14:1(9Z)/24:0) => 1-MLCL(0:0/16:0/16:0/16:0); enzyme: lipase Cldp1 (CENPK1137D_3078)
12. 1-MLCL(0:0/16:0/16:0/16:0) => 2-MLCL(16:0/16:0/16:0/0:0)
13. 2-MLCL(16:0/16:0/16:0/0:0) => 2-MLCL(16:0/16:0/16:0/0:0) (the change is not specified)
14. 2-MLCL(16:0/16:0/16:0/0:0) => CL(10:0/14:1(11Z)/14:1(9Z)/24:0); enzyme: transacylase Taz1p (CENPK1137D_1833)

Proteins:
Glycerol-3-phosphate O-acyltransferase 2 (GPT2, P36148); Glycerol-3-phosphate O-acyltransferase 1 (SCT1, P32784); acyl-CoA:lyso-phospholipid acyltransferase (ALE1, Q08548); Probable 1-acyl-sn-glycerol-3-phosphate acyltransferase (SLC1, P33333); Lipase 4 (TGL4, P36165); Lysophosphatidic acid:oleoyl-CoA acyltransferase 1 (LOA1, Q06508); Lipase 5 (TGL5, Q12043); CDP-diacylglycerol--glycerol-3-phosphate 3-phosphatidyltransferase (PGS1, P25578); Phosphatidate cytidylyltransferase, mitochondrial (TAM41, P53230); Phosphatidylglycerophosphatase GEP4, mitochondrial (GEP4, P38812); Protein UPS1, mitochondrial (UPS1, Q05776); Mitochondrial distribution and morphology protein 34 (MDM34, P53083); Phosphatidate cytidylyltransferase (CDS1, P38221); Mitochondrial distribution and morphology protein 35 (MDM35, O60200); Maintenance of mitochondrial morphology protein 1 (MMM1, P41800); Mitochondrial distribution and morphology protein 10 (MDM10, P18409); Mitochondrial distribution and morphology protein 12 (MDM12, Q92328); Cardiolipin synthase (CMP-forming) (CRD1, Q07560); lipase Cldp1 (CENPK1137D_3078, N1P9W4); transacylase Taz1p (CENPK1137D_1833, N1NWI7)

Metabolites:
(2E)-Hexadecenoyl-CoA; 1-MLCL(0:0/16:0/16:0/16:0); 1-palmitoylglycerol 3-phosphate; 2-MLCL(16:0/16:0/16:0/0:0); CDP-DG(10:0/14:1(11Z)); CDP-DG(14:1(9Z)/24:0); CL(10:0/14:1(11Z)/14:1(9Z)/24:0); Coenzyme A; Cytidine monophosphate; Cytidine triphosphate; Glycerol 3-phosphate; Glycerone phosphate; Hydrogen Ion; NADP; NADPH; PA(10:0/14:1(11Z)); PG(16:0/16:0); PGP(16:0/16:0); Palmityl-CoA; Phosphate; Pyrophosphate; Water

References:
PMID 8196651, PMID 7961476, PMID 15210723, PMID 7476212, PMID 8789261, PMID 9169874, PMID 11544256, PMID 8196765, PMID 24374639, PMID 7608137, PMID 1332308, PMID 8972579, PMID 8203164

Pathway: Cardiolipin Biosynthesis CL(10:0/14:1(11Z)/14:1(9Z)/24:0) (SMP0003489, PW004287)